AGORA 1.03 Streptococcus thermophilus LMG 18311: CoA synthesis
Organism: Streptococcus thermophilus LMG 18311
8 reactions and 8 genes.

1. acyl-carrier protein synthase (ACPS1), EC 2.7.8.7
   apoprotein + CoA -> acyl carrier protein + H+ + adenosine 3,5-bismonophosphate(4-)  (cytosol)
   Genes: 264199.4.peg.1702

2. 2 dehydropantoate 2 reductase (DPRr)
   2-Dehydropantoate + H+ + NADPH <-> NADP+ + (R)-Pantoate  (cytosol)
   Genes: 264199.4.peg.1853 or 264199.4.peg.95

3. Pantothenate Kinase (PNTK), EC 2.7.1.33
   ATP + (R)-Pantothenate -> D-4-Phosphopantothenate + ADP + H+  (cytosol)
   Genes: 264199.4.peg.795

4. Phosphopantothenate-Cysteine Ligase (PPNCL3), EC 6.3.2, 6.3.2.5
   D-4-Phosphopantothenate + ATP + L-cysteine -> N-((R)-4-Phosphopantothenoyl)-L-cysteine + AMP + H+ + Diphosphate  (cytosol)
   Genes: 264199.4.peg.786

5. Phosphopantothenoylcysteine Decarboxylase (PPCDC), EC 4.1.1.36
   N-((R)-4-Phosphopantothenoyl)-L-cysteine + H+ -> CO2 + Pantetheine 4-phosphate  (cytosol)
   Genes: 264199.4.peg.785 and 264199.4.peg.786

6. Phosphopantetheine Adenylyltransferase (Ec 2.7.7.3) (PTPAT)
   ATP + H+ + Pantetheine 4-phosphate -> Dephospho-CoA + Diphosphate  (cytosol)
   Genes: 264199.4.peg.1624

7. Dephospho Coenzyme A Kinase (DPCOAK), EC 2.7.1.24
   ATP + Dephospho-CoA -> ADP + CoA + H+  (cytosol)
   Genes: 264199.4.peg.630

8. (R)-4-Phosphopantothenate:L-Cysteine Ligase Ec:6.3.2.5 (r0671)
   D-4-Phosphopantothenate + CTP + L-cysteine -> N-((R)-4-Phosphopantothenoyl)-L-cysteine + CMP + H+ + Diphosphate  (cytosol)
   Genes: 264199.4.peg.786